Alanine, aspartate and glutamate metabolism in Cytophaga hutchinsonii ATCC 33406
Subsystem of Cytophaga hutchinsonii ATCC 33406 (ModelSEED/ProjectNotebooks), a genome-scale metabolic model of Cytophaga hutchinsonii ATCC 33406. It holds 13 reactions and 19 genes.
The model file names no subsystems; reactions are grouped by the subsystem or pathway that their identifiers have in BiGG, VMH, KEGG or MetaCyc, so a group may be only a fragment of its pathway.

1. L-1-Pyrroline-5-carboxylate:NAD+ oxidoreductase (rxn00503), EC 1.5.1.12
   2 H2O + 1-Pyrroline-5-carboxylate + NAD ⇌ L-Glutamate + H+ + NADH  (cytosol)
   Genes: peg_668

2. L-Glutamine:D-fructose-6-phosphate aminotransferase (hexose (rxn00555), EC 2.6.1.16
   L-Glutamine + D-fructose-6-phosphate ⇌ D-Glucosamine phosphate + L-Glutamate  (cytosol)
   Genes: peg_3658

3. L-Glutamate:ammonia ligase (ADP-forming) (rxn00187), EC 6.3.1.2
   NH3 + L-Glutamate + ATP → H+ + L-Glutamine + ADP + Phosphate  (cytosol)
   Genes: peg_1651 and peg_1650

4. L-Glutamine amidohydrolase (rxn00189), EC 3.5.1.2, 3.5.1.38, 6.3.5.4
   H2O + L-Glutamine → NH3 + L-Glutamate  (cytosol)
   Genes: peg_1657

5. L-Aspartate:2-oxoglutarate aminotransferase (rxn00260), EC 2.6.1.1
   L-Aspartate + 2-Oxoglutarate ⇌ Oxaloacetate + L-Glutamate  (cytosol)
   Genes: peg_728 or peg_746

6. L-Glutamate:NADP+ oxidoreductase (transaminating) (rxn00085), EC 1.4.1.13
   NADP + 2 L-Glutamate ⇌ H+ + L-Glutamine + NADPH + 2-Oxoglutarate  (cytosol)
   Genes: peg_3599 and peg_3600

7. L-aspartate:L-glutamine amido-ligase (AMP-forming) (rxn00416), EC 6.3.5.4
   H2O + ATP + L-Glutamine + L-Aspartate → AMP + PPi + L-Glutamate + L-Asparagine  (cytosol)
   Genes: peg_3435 or peg_52 or peg_3519

8. Succinate-semialdehyde:NADP+ oxidoreductase (rxn00509), EC 1.2.1.16, 1.2.1.79
   H2O + NADP + 4-Oxobutanoate ⇌ 2 H+ + NADPH + Succinate  (cytosol)
   Genes: peg_871

9. L-Citrulline:L-aspartate ligase (AMP-forming) (rxn01434), EC 6.3.4.5
   ATP + L-Aspartate + Citrulline ⇌ AMP + PPi + L-Argininosuccinate  (cytosol)
   Genes: peg_2946

10. N-(L-Argininosuccinate) arginie-lyase (rxn00802), EC 4.3.2.1
   L-Argininosuccinate ⇌ Fumarate + L-Arginine  (cytosol)
   Genes: peg_2954

11. L-Aspartate ammonia-lyase (rxn00347), EC 3.5.1.38, 4.3.1.1
   L-Aspartate ⇌ NH3 + Fumarate  (cytosol)
   Genes: peg_307

12. L-Alanine:glyoxylate aminotransferase (rxn00272), EC 2.6.1.44
   L-Alanine + Glyoxalate ⇌ Pyruvate + Glycine  (cytosol)
   Genes: peg_952

13. L-Alanine:NAD+ oxidoreductase (deaminating) (rxn00278), EC 1.4.1.1
   H2O + L-Alanine + NAD ⇌ Pyruvate + NH3 + H+ + NADH  (cytosol)
   Genes: peg_2342 or peg_1908

Genes: peg_3658, peg_668, peg_871, peg_2946, peg_307, peg_1651, peg_1650, peg_1657, peg_2954, peg_3435, peg_52, peg_3519, peg_952, peg_2342, peg_1908, peg_728, peg_746, peg_3599, peg_3600